TCA cycle in Chlamydomonas reinhardtii
Subsystem of iCre1355_hetero (pramotec/GSMN_chlamy), a genome-scale metabolic model of Chlamydomonas reinhardtii. It holds 25 reactions and 23 genes.

- CoA + GTP + Succinate ⇌ GDP + Phosphate + Succinyl-CoA in the mitochondria. succinyl-CoA ligase (GDP-forming), encoded by Cre17.g703700.t1.1 and Cre03.g193850.t1.2.
- CoA + S-Succinyldihydrolipoamide + H+ ⇌ Dihydrolipoamide + Succinyl-CoA in the mitochondria. 2-oxoglutarate dehydrogenase E2 component (EC 2.3.1.61), encoded by Cre07.g343700.t1.2 or Cre07.g343433.t1.1.
- ATP + CoA + Succinate + H+ ⇌ ADP + Phosphate + Succinyl-CoA in the mitochondria. succinyl-CoA ligase (ADP-forming) (EC 6.2.1.5), encoded by Cre17.g703700.t1.1 and Cre03.g193850.t1.2.
- Acetyl-CoA + H2O + Oxaloacetate → Citrate + CoA + H+ in the mitochondria. citrate synthase, mitochondrial (EC 2.3.3.1, 2.3.3.16, 2.3.3.3), encoded by Cre12.g514750.t1.2.
- Citrate ⇌ Isocitrate in the mitochondria. Aconitate hydratase, mitochondrial (EC 4.2.1.3), encoded by Cre01.g042750.t1.2.
- Isocitrate + NAD+ → 2-Oxoglutarate + CO2 + NADH in the mitochondria. isocitrate dehydrogenase (NAD), encoded by Cre17.g728800.t1.2.
- 2-Oxoglutarate + H+ + Lipoamide → CO2 + S-Succinyldihydrolipoamide in the mitochondria. 2-oxoglutarate dehydrogenase E1 component, encoded by Cre12.g537200.t1.2.
- Acetyl-CoA + H2O + Oxaloacetate → Citrate + CoA + H+ in the glyoxysome. citrate synthase, glyoxysomal, encoded by Cre03.g149100.t1.2.
- Citrate ⇌ Isocitrate in the glyoxysome. Aconitate hydratase, glyoxysome (EC 4.2.1.3), no gene assigned.
- ATP + Bicarbonate + Pyruvate → ADP + H+ + Oxaloacetate + Phosphate in the cytosol. Pyruvate carboxylase, encoded by Cre06.g258700.t1.1.
- Acetyl-CoA + H2O + Oxaloacetate → Citrate + CoA + H+ in the cytosol. citrate synthase (EC 2.3.3.1, 2.3.3.16, 2.3.3.3), no gene assigned.
- Citrate ⇌ Isocitrate in the cytosol. aconitate hydratase (EC 4.2.1.3), no gene assigned.
- Isocitrate + NAD+ → 2-Oxoglutarate + CO2 + NADH in the cytosol. isocitrate dehydrogenase (NAD), encoded by Cre02.g143250.t1.2.
- Isocitrate + NADP+ ⇌ 2-Oxoglutarate + CO2 + NADPH in the cytosol. isocitrate dehydrogenase (NADP), encoded by Cre04.g214500.t1.1.
- ATP + Oxaloacetate → ADP + CO2 + Phosphoenolpyruvate in the cytosol. phosphoenolpyruvate carboxykinase (EC 4.1.1.49), encoded by Cre02.g141400.t1.2.
- H+ + NADH + Oxaloacetate ⇌ L-Malate + NAD+ in the chloroplast. malate dehydrogenase, chloroplast (EC 1.1.1.299, 1.1.1.37), encoded by Cre03.g194850.t1.2 or Cre09.g410700.t1.2.
- H+ + NADH + Oxaloacetate ⇌ L-Malate + NAD+ in the mitochondria. malate dehydrogenase, mitochondrial (EC 1.1.1.299, 1.1.1.37), encoded by Cre02.g145800.t1.2.
- Fumarate + H2O ⇌ L-Malate in the mitochondria. fumarate hydratase (EC 4.2.1.2), encoded by Cre01.g020223.t1.1 or Cre06.g254400.t1.1.
- H+ + NADH + Oxaloacetate ⇌ L-Malate + NAD+ in the glyoxysome. malate dehydrogenase (NAD), encoded by Cre10.g423250.t1.2.
- Isocitrate + NADP+ ⇌ 2-Oxoglutarate + CO2 + NADPH in the chloroplast. Isocitrate dehydrogenase (NADP+), reversible (EC 1.1.1.42), no gene assigned.
- Succinate + Ubiquinone ⇌ Fumarate + Ubiquinol in the mitochondria. succinate dehydrogenase (ubiquinone), encoded by Cre14.g619133.t1.1 and Cre06.g264200.t1.2.
- FAD + Succinate → FADH2 + Fumarate in the mitochondria. succinate dehydrogenase Complex II, encoded by Cre01.g020350.t1.2.
- ATP + Oxaloacetate → ADP + CO2 + Phosphoenolpyruvate in the mitochondria. phosphoenolpyruvate carboxykinase, mitochondria (EC 4.1.1.49), encoded by Cre02.g141400.t1.2.
- L-Malate + NADP+ → H+ + NADPH + Oxaloacetate in the flagellum. malate dehydrogenase (NADP) (EC 1.1.1.299, 1.1.1.82), encoded by Cre09.g410700.t1.2.
- H+ + NADH + Oxaloacetate ⇌ L-Malate + NAD+ in the flagellum. malate dehydrogenase, flagellar (EC 1.1.1.299, 1.1.1.37), encoded by Cre12.g483950.t1.2.